682147.3 (emmamglass/bacterialvaginosis_interactions), a genome-scale metabolic model of Gardnerella vaginalis AMD: subsystems with one or two reactions
The model file names no subsystems; reactions are grouped by the subsystem or pathway that their identifiers have in BiGG, VMH, KEGG or MetaCyc, so a group may be only a fragment of its pathway.
Gene identifiers with a prefix, such as pam:PANA_1376, appear to be sequence matches in KEGG and can belong to other species.

Sulfur metabolism
- Alkanesulfonate + O2 + FMNH2 ⇌ FMN + RCHO + H2O + Sulfite in the cytosol. alkanesulfonate, reduced-FMN:oxygen oxidoreductase (EC 1.14.14.5), encoded by pam:PANA_1376.

Butirosin and neomycin biosynthesis
- NADPH + FMN + H+ ⇌ NADP + FMNH2 in the cytosol. FMN reductase (EC 1.5.1.-, 1.5.1.29, 1.5.1.38), encoded by gvg:HMPREF0421_20229.

Inositol phosphate metabolism
- Inositol 1-phosphate + H2O → L-Inositol + Phosphate in the cytosol. 1D-myo-Inositol 1-phosphate phosphohydrolase (EC 3.1.3.25), encoded by gva:HMPREF0424_0896.
- Inositol 4-phosphate + H2O → Phosphate + L-Inositol in the cytosol. 1D-myo-Inositol 4-phosphate phosphohydrolase (EC 3.1.3.25), encoded by gva:HMPREF0424_0896.

Cyanoamino acid metabolism
- H2O + (R)-Prunasin ⇌ Mandelonitrile + ALPHA-D-GLUCOSE in the cytosol. (R)-Prunasin beta-D-glucohydrolase (EC 3.2.1.118), encoded by noa:BKM31_32915 or now:GBF35_11770.
- (R)-Prunasin + ALPHA-D-GLUCOSE ⇌ (R)-Amygdalin + H2O in the cytosol. amygdalin beta-glucosidase (EC 3.2.1.117), encoded by noa:BKM31_32915 or now:GBF35_11770.

Phenylpropanoid biosynthesis
- beta-D-Glucosyl-2-coumarinate + H2O ⇌ beta-D-Glucose + 2-Coumarinate in the cytosol. Beta-D-Glucosyl-2-Coumarinate Glucohydrolase (EC 3.2.1.21), encoded by noa:BKM31_32915 or now:GBF35_11770.

Ubiquinone and other terpenoid-quinone biosynthesis
- L-Tyrosine + 2-Oxoglutarate ⇌ L-Glutamate + p-hydroxyphenylpyruvate in the cytosol. Tyrosine Transaminase (EC 2.6.1.1, 2.6.1.5, 2.6.1.57), encoded by svc:STVA_30000 or gva:HMPREF0424_1220 or gva:HMPREF0424_0235 or mtw:CQW49_01260.
- 1-4-Dihydroxy-2-naphthoate + Phytyl diphosphate → Demethylphylloquinone + CO2 + PPi + 2 H+ in the cytosol. rxn04673 (EC 2.5.1.-), encoded by gva:HMPREF0424_0615.

Chloroalkane and chloroalkene degradation
- cis-3-Chloro-2-propene-1-ol + NAD ⇌ cis-3-Chloroallyl aldehyde + NADH + H+ in the cytosol. cis-3-Chloro-2-propene-1-ol:NAD+ oxidoreductase (EC 1.1.1.1), encoded by gva:HMPREF0424_0254.
- Ethyne + H2O + ATP + H+ + Reducedferredoxin ⇌ Ethylene + ADP + Phosphate + Oxidizedferredoxin in the cytosol. Reduced Ferredoxin:Acetylene Oxidoreductase (Atp-Hydrolysing) (EC 1.18.6.1), encoded by con:TQ29_04800 or mdv:C5Q96_04625.

Naphthalene degradation
- (2-Naphthyl)methanol + NAD ⇌ 2-Naphthaldehyde + NADH + H+ in the cytosol. Alcohol:Nad+ Oxidoreductase (EC 1.1.1.1), encoded by gva:HMPREF0424_0254.
- 1-Naphthalenemethanol + NAD ⇌ 1-Naphthaldehyde + NADH + H+ in the cytosol. 1-Hydroxymethylnaphthalene:Nad+ Oxidoreductase (EC 1.1.1.1), encoded by gva:HMPREF0424_0254.

Fatty Acid Degradation
- 1-Alcohol + NAD ⇌ NADH + H+ + RCHO in the cytosol. primary_alcohol:NAD+ oxidoreductase (EC 1.1.1.1, 1.1.1.71), encoded by gva:HMPREF0424_0254.
- 2 Acetyl-CoA ⇌ Acetoacetyl-CoA + CoA in the cytosol. Acetyl-Coa C-Acyltransferase, Putative / 3-Ketoacyl-Coa Thiolase, Putative (EC 2.3.1.9), encoded by gva:HMPREF0424_0362.

Butanoate metabolism
- Butanal + NAD + CoA ⇌ Butyryl-CoA + NADH + H+ in the cytosol. butanal dehydrogenase (EC 1.2.1.10, 1.2.1.57, 1.2.1.87), encoded by gva:HMPREF0424_0254.
- 4-Oxobutanoate + NADH + H+ ⇌ 4-Hydroxybutanoate + NAD in the cytosol. 4-Hydroxybutanoate:NAD+ oxidoreductase (EC 1.1.1.61, 1.2.1.16), encoded by gva:HMPREF0424_0561.

lactose degradation II
- 3-Ketolactose + H2O ⇌ 3-Keto-beta-D-galactose + beta-D-Glucose in the cytosol. 3-Ketolactose Hydrolase (EC 3.2.1.23), encoded by bbf:BBB_0459 or bbp:BBPR_0482.

D-Alanine metabolism
- L-Alanine ⇌ D-Alanine in the cytosol. ALAR (EC 5.1.1.1), encoded by coa:DR71_1499 or rrs:RoseRS_2559 or gva:HMPREF0424_1052.
- ATP + 2 D-Alanine → ADP + Phosphate + H+ + Ala-Ala in the cytosol. ALAALAr (EC 6.3.2.4), encoded by gva:HMPREF0424_1233.

cyanate degradation
- H2CO3 + H+ ⇌ H2O + CO2 in the cytosol. Carbonic acid hydro-lyase (EC 4.2.1.1), encoded by gva:HMPREF0424_0017.

Pentose and glucuronate interconversions
- UTP + Glucose-1-phosphate ⇌ UDP-glucose + PPi in the cytosol. GALU (EC 2.7.7.9), encoded by gva:HMPREF0424_0790.

molybdenum cofactor biosynthesis
- Molybdopterin + ATP ⇌ 5'-O-{[({[(5aR,8R,9aR)-2-amino-4-oxo-6-sulfanyl-7-sulfido-3,5,5a,8,9a,10-hexahydro-4H-pyrano[3,2-g]pteridin-8-yl]methoxy}phosphinato)oxy]phosphinato}adenosine + PPi in the cytosol. ATP:molybdopterin adenylyltransferase (EC 2.7.7.75), encoded by bbay:A4V04_07180.
- Molybdate + 5'-O-{[({[(5aR,8R,9aR)-2-amino-4-oxo-6-sulfanyl-7-sulfido-3,5,5a,8,9a,10-hexahydro-4H-pyrano[3,2-g]pteridin-8-yl]methoxy}phosphinato)oxy]phosphinato}adenosine + H+ ⇌ Mo-molybdopterin + H2O + AMP in the cytosol. Adenylyl-Molybdopterin:Molybdate Molybdate Transferase (Amp-Forming) (EC 2.10.1.1), encoded by iva:Isova_2221 or aai:AARI_04680.

Steroid hormone biosynthesis
- Estrone 3-sulfate + H2O → Estrone + Sulfate + H+ in the cytosol. Estrone 3-sulfate sulfohydrolase (EC 3.1.6.1, 3.1.6.2), encoded by vir:X953_15095.

Glycosphingolipid biosynthesis - ganglio series
- GM2 + H2O ⇌ N-Acetyl-beta-D-galactosamine + GM3 in the cytosol. N-Acetyl-D-galactosaminyl-(N-acetylneuraminyl)-D-galactosyl-D- glucosylceramide N-acetylhexosaminohydrolase (EC 3.2.1.52), encoded by vig:BKP57_05100.

Aminoacyl-tRNA biosynthesis
- Glu-tRNA(Gln) + H2O + ATP + L-Glutamine ⇌ Gln-tRNA(Gln) + ADP + Phosphate + L-Glutamate + H+ in the cytosol. Glu-Trna(Gln):L-Glutamine Amido-Ligase(Adp-Forming) (EC 6.3.5.7), encoded by gvg:HMPREF0421_20063 or gvg:HMPREF0421_20065 or gva:HMPREF0424_0105 or nac:AQV86_03005.
- Asn-tRNA(Asn) + ADP + Phosphate + L-Glutamate + 2 H+ ⇌ Asp-tRNA(Asn) + H2O + ATP + L-Glutamine in the cytosol. Asp-tRNA(Asn):L-glutamine amido-ligase (ADP-forming) (EC 6.3.5.6), encoded by gvg:HMPREF0421_20063 or gvg:HMPREF0421_20065 or gva:HMPREF0424_0105 or nac:AQV86_03005.

Ascorbate and aldarate metabolism
- L-Ascorbate + Protein N-pros-phosphohistidine ⇌ L-Ascorbate 6-phosphate + Protein histidine in the cytosol. rxn07486 (EC 2.7.1.69), encoded by gva:HMPREF0424_1267 or gva:HMPREF0424_1264 or gva:HMPREF0424_1266 or gva:HMPREF0424_0633.

ribose phosphorylation
- Ribose ⇌ beta-D-Ribofuranose in the cytosol. D-Ribose Pyranase (EC 5.-.-.-, 5.4.99.-, 5.4.99.62), encoded by gva:HMPREF0424_1335.

superpathway of seleno-compound metabolism
- O-Acetyl-L-serine + Selenide ⇌ Selenocysteine + Acetate in the cytosol. O3-Acetyl-L-serine acetate-lyase (adding hydrogen sulfide) (EC 2.5.1.47), encoded by pfla:Pflav_073950 or gvg:HMPREF0421_21031.

Limonene and pinene degradation
- (4S,7R)-4-Isopropenyl-7-methyl-2-oxo-oxepanone + H2O → (3S)-6-Hydroxy-3-isopropenyl-heptanoate + H+ in the cytosol. 4-isopropenyl-7-methyloxepan-2-one lactonohydrolase (EC 3.1.1.83), encoded by lmoi:VV02_08280.

Caprolactam degradation
- 2-Oxepanone + H2O → 6-Hydroxyhexanoate + H+ in the cytosol. epsilon-Caprolactone lactonohydrolase (EC 3.1.1.-, 3.1.1.17), encoded by lmoi:VV02_08280.

Fatty acid elongation
- Acetyl-CoA + Butyryl-CoA ⇌ 3-Oxohexanoyl-CoA + CoA in the cytosol. Acetyl-Coa C-Acyltransferase, Putative / 3-Ketoacyl-Coa Thiolase, Putative (EC 2.3.1.16, 2.3.1.9), encoded by gva:HMPREF0424_0362.

Styrene degradation
- Acrylamide + H2O → Acrylate + NH3 in the cytosol. Acrylamidase (EC 3.5.1.4), encoded by vei:Veis_0353 or lagg:B0E33_10030.

Tryptophan metabolism
- Indole-3-acetamide + H2O → Indoleacetate + NH3 in the cytosol. Indole Acetamide Hydrolase (EC 3.5.1.4), encoded by vei:Veis_0353 or lagg:B0E33_10030.

Biosynthesis of ansamycins
- Aminofructose 6-phosphate + ribose-5-phosphate ⇌ Iminoerythrose 4-phosphate + Sedoheptulose7-phosphate in the cytosol. 1-deoxy-1-imino-D-erythrose 4-phosphate synthase (EC 2.2.1.1), encoded by apv:Apar_0129 or gva:HMPREF0424_0902.

Synthesis and degradation of ketone bodies
- H2O + Acetyl-CoA + Acetoacetyl-CoA → CoA + H+ + HMG-CoA in the cytosol. Hydroxymethylglutaryl Coa Synthase, Mitochondrial (EC 2.3.3.10, 4.1.3.5), encoded by gva:HMPREF0424_0359.

glycerol degradation V
- Glycerone + Phosphoenolpyruvate → Pyruvate + Glycerone-phosphate in the cytosol. Phosphoenolpyruvate:glycerone phosphotransferase (EC 2.7.1.121), encoded by acta:C1701_17790.

Histidine metabolism
- imidazole acetol-phosphate + L-Glutamate ⇌ L-histidinol-phosphate + 2-Oxoglutarate in the cytosol. 5-Amino-2-oxopentanoate:2-oxoglutarate aminotransferase (EC 2.6.1.9), encoded by gva:HMPREF0424_0235.

Biotin metabolism
- BIOT + ATP → Biotinyl-5-AMP + PPi in the cytosol. Biotin:CoA ligase (AMP-forming) (EC 6.2.1.11, 6.3.4.10, 6.3.4.11), encoded by wci:WS105_0555 or gva:HMPREF0424_1201.
- Apo-[carboxylase] + Biotinyl-5-AMP ⇌ AMP + 2 H+ + Holo-[carboxylase] in the cytosol. Biotinyl-5'-AMP:apo-[carboxylase] ligase (AMP-forming) (EC 6.3.4.10, 6.3.4.11, 6.3.4.15), encoded by wci:WS105_0555 or gva:HMPREF0424_1201.

Chlorocyclohexane and chlorobenzene degradation
- Chloroacetic acid + H2O ⇌ Cl- + H+ + Glycolate in the cytosol. Chloroacetic acid halidohydrolase (EC 3.8.1.2, 3.8.1.3), encoded by gva:HMPREF0424_0848.

enterobacterial common antigen biosynthesis
- UDP-N-acetylglucosamine + Undecaprenylphosphate ⇌ Undecaprenyl diphospho N-acetyl-glucosamine + UMP in the cytosol. Udp-N-Acetyl-D-Glucosamine:Undecaprenyl-Phosphate N-Acetyl-D-Glucosamine Phosphotransferase (EC 2.7.8.33), encoded by gva:HMPREF0424_1083.

Biosynthesis of unsaturated fatty acids
- 3-Oxostearoyl-CoA + NADPH + H+ ⇌ 3-Hydroxystearoyl-CoA + NADP in the cytosol. rxn07573 (EC 1.1.1.-), encoded by dwd:DSCW_59060.

N-Glycan biosynthesis
- Dolichyl phosphate + H+ + GDP-mannose ⇌ Dolichyl phosphate D-mannose + GDP in the cytosol. GDPmannose:dolichyl-phosphate O-beta-D-mannosyltransferase (EC 2.4.1.83), encoded by nsr:NS506_07821.

pyoverdine I biosynthesis
- 2 N5-formyl-N5-hydroxy-L-ornithine + L-Lysine + L-2,4-Diaminobutyrate + L-Glutamate + L-Arginine + 2 L-Serine + L-Tyrosine + 2 L-Threonine ⇌ ferribactin + 12 H2O in the cytosol. RXN-11126, no gene assigned.
- 11 ATP + L-Glutamate + L-Lysine + L-Arginine + 2 L-Serine + L-Tyrosine + 2 L-Threonine + L-2,4-Diaminobutyrate + 2 N5-formyl-N5-hydroxy-L-ornithine ⇌ H2O + 11 PPi + 11 AMP + 22 H+ + ferribactin in the cytosol. rxn42091_c, no gene assigned.

glycogen degradation I
- Maltotetraose + Phosphate ⇌ Glucose-1-phosphate + Amylotriose in the cytosol. Maltodextrin Phosphorylase (EC 2.4.1.1), no gene assigned.
- Amylotriose + H2O ⇌ Maltose + ALPHA-D-GLUCOSE in the cytosol. RXN0-5183 (EC 3.2.1.20), no gene assigned.

superpathway of ergosterol biosynthesis I
- NADPH + 2 Farnesyldiphosphate → Supraene + NADP + 2 PPi + H+ in the cytosol. Farnesyl-diphosphate farnesyltransferase (EC 2.5.1.21), no gene assigned.

hypotaurine degradation
- Pyruvate + Hypotaurine ⇌ 2-sulfinoacetaldehyde + L-Alanine in the cytosol. rxn42436_c (EC 2.6.1.77), no gene assigned.
- 2-sulfinoacetaldehyde + H2O ⇌ Acetaldehyde + Sulfite in the cytosol. rxn44232_c, no gene assigned.

superpathway of phospholipid biosynthesis I (bacteria)
- strcoa + Glycerol-3-phosphate ⇌ 1-octadecanoyl-sn-glycerol 3-phosphate + CoA in the cytosol. Rxnqt-4383.M (EC 2.3.1.15), no gene assigned.

nitrite-dependent anaerobic methane oxidation
- 2 NO ⇌ O2 + N2 in the cytosol. R09996, no gene assigned.

poly(ribitol phosphate) wall teichoic acid biosynthesis I (B. subtilis)
- UDP-N-acetyl-D-mannosamine + Undecaprenyl diphospho N-acetyl-glucosamine ⇌ N-Acetyl-beta-D-mannosaminyl-1,4-N-acetyl-D- glucosaminyldiphosphoundecaprenol + UDP in the cytosol. Udp-N-Acetyl-D-Mannosamine:N-Acetyl-Beta-D-Glucosaminyldiphosphoundecaprenol Beta-1,4-N-Acetylmannosaminyltransferase (EC 2.4.1.187), no gene assigned.

nitrogen fixation I (ferredoxin)
- 8 Reduced-ferredoxins + 16 H2O + 16 ATP + N2 ⇌ 8 Oxidized-ferredoxins + 16 ADP + 16 Phosphate + 2 NH3 + 6 H+ + H2 in the cytosol. NITROGENASE-RXN (EC 1.18.6.1), no gene assigned.

fructoselysine and psicoselysine degradation
- ATP + fructoselysine ⇌ Fructoselysine 6-phosphate + ADP + H+ in the cytosol. rxn11510 (EC 2.7.1.-, 2.7.1.218), no gene assigned.

trehalose biosynthesis VII
- UDP-glucose + D-Glucose ⇌ UDP + TRHL in the cytosol. rxn44034_c, no gene assigned.

Carotenoid biosynthesis
- 4,4'-Diaponeurosporene + 3 FADH2 → Dehydrosqualene + 3 FAD in the cytosol. 4,4'-Diapophytoene:Fad Oxidoreductase (EC 1.3.8.o), no gene assigned.
- Dehydrosqualene → 4,4'-Diaponeurosporene + 6 H+ in the cytosol. 4,4'-Diapophytoene:Fad Oxidoreductase (EC 1.3.8.2), no gene assigned.

L-proline biosynthesis II (from arginine)
- H2O + 2 H+ + Citrulline ⇌ CO2 + NH3 + Ornithine in the cytosol. L-Citrulline N5-carbamoyldihydrolase (EC 3.5.1.20), no gene assigned.

L-methionine biosynthesis IV (archaea)
- 3 H+ + H2S + L-Aspartate4-semialdehyde + 2 Reduced-ferredoxins ⇌ H2O + Homocysteine + 2 Oxidized-ferredoxins in the cytosol. rxn41427_c (EC 2.8.1.m), no gene assigned.

nitrate reduction I (denitrification)
- Nitrite [extracellular] + Nitrate [extracellular] ⇌ Nitrate [cytosol] + Nitrite [cytosol]. Trans-Rxn0-239.Cp, no gene assigned.

indole-3-acetate degradation
- O2 + 3 H+ + Anthranilate + NADH-P-OR-NOP ⇌ CO2 + NH3 + Catechol + NAD(P)+ in the cytosol. Anthranilate Hydroxylase (EC 1.14.12.1), no gene assigned.

hydrogen production I
- NAD + 2 H2 + 2 Oxidized-ferredoxins ⇌ NADH + 3 H+ + 2 Reduced-ferredoxins in the cytosol. bifurcating [FeFe] hydrogenase (EC 1.12.1.4), no gene assigned.

1,3-propanediol biosynthesis (engineered)
- D-Glucose [extracellular] + H+ [extracellular] ⇌ D-Glucose [cytosol] + H+ [cytosol]. D-glucose transport in via proton symport, no gene assigned.

iron reduction and absorption
- 2 Fe2+ [extracellular] ⇌ 2 Fe2+ [cytosol]. RXN-9458.ce, no gene assigned.